# Purine Degradation (PW484807)

Organism: Escherichia coli 042
Category: Metabolic
Propagated by homology from PW001887

## Description
Pseudouridine is phosphorylated by interacting with atp and a psuK resulting in the release of an ADP, a hydrogen ion and a pseudouridine 5'-phosphate. The latter compound then reacts with water through a pseudouridine 5'-phosphate glycosidase resulting in the release of a uracil and D-ribofuranose 5-phosphate